Cardiolipin Biosynthesis CL(18:2(9Z,12Z)/16:1(9Z)/20:5(5Z,8Z,11Z,14Z,17Z)/18:2(9Z,12Z)) (SMP0657062)

Organism: Rattus norvegicus
Category: Metabolite Pathway / Metabolic

Description
Cardiolipin (CL) is an important component of the inner mitochondrial membrane where it constitutes about 20% of the total lipid composition. It is essential for the optimal function of numerous enzymes that are involved in mitochondrial energy metabolism (Wikipedia). Cardiolipin biosynthesis occurs mainly in the mitochondria, but there also exists an alternative synthesis route for CDP-diacylglycerol that takes place in the endoplasmic reticulum. This second route may supplement this pathway. All membrane-localized enzymes are coloured dark green in the image. First, dihydroxyacetone phosphate (or glycerone phosphate) from glycolysis is used by the cytosolic enzyme glycerol-3-phosphate dehydrogenase [NAD(+)] to synthesize sn-glycerol 3-phosphate. Second, the mitochondrial outer membrane enzyme glycerol-3-phosphate acyltransferase esterifies an acyl-group to the sn-1 position of sn-glycerol 3-phosphate to form 1-acyl-sn-glycerol 3-phosphate (lysophosphatidic acid or LPA). Third, the enzyme 1-acyl-sn-glycerol-3-phosphate acyltransferase converts LPA into phosphatidic acid (PA or 1,2-diacyl-sn-glycerol 3-phosphate) by esterifying an acyl-group to the sn-2 position of the glycerol backbone. PA is then transferred to the inner mitochondrial membrane to continue cardiolipin synthesis. Fourth, magnesium-dependent phosphatidate cytidylyltransferase catalyzes the conversion of PA into CDP-diacylglycerol. Fifth, CDP-diacylglycerol--glycerol-3-phosphate 3-phosphatidyltransferase synthesizes phosphatidylglycerophosphate (PGP). Sixth, phosphatidylglycerophosphatase and protein-tyrosine phosphatase dephosphorylates PGP to form phosphatidylglycerol (PG). Last, cardiolipin synthase catalyzes the synthesis of cardiolipin by transferring a phosphatidyl group from a second CDP-diacylglycerol to PG. It requires a divalent metal cation cofactor.

References
PMID 15057822, PMID 22673903, PMID 15489334, PMID 15632090